Roseobacter-litoralis-strain-B14-M9 (27410/27410-2020-group-project-group11_-roseobacter): Amino acids and related molecules
Organism: Roseobacter litoralis
13 reactions and 6 genes.
The model file names no subsystems; reactions are grouped by the subsystem or pathway that their identifiers have in BiGG, VMH, KEGG or MetaCyc, so a group may be only a fragment of its pathway.

1. Arginase, EC 3.5.3.1
   L-Arginine + H2O → Urea + L Ornithine  (cytosol)
   Genes: WP_187431000.1

2. Ornithine carbamoyltransferase, EC 2.1.3.3
   Carbamoyl phosphate + L Ornithine ⇌ L-Citrulline + H+ + Phosphate  (cytosol)

3. Ornithine transacetylase, EC 2.3.1.35
   N2-Acetyl-L-ornithine + L-Glutamate ⇌ N-Acetyl-L-glutamate + L Ornithine  (cytosol)

4. Dihydroxy acid dehydratase  2 3 dihydroxy 3 methylpentanoate
   (R)-2,3-Dihydroxy-3-methylpentanoate → H2O + R 2 Oxo 3 methylpentanoate  (cytosol)
   Genes: WP_187428266.1

5. Isoleucine dehydrogenase, EC 1.4.1.20, 1.4.1.9
   H2O + L-Isoleucine + NAD+ ⇌ H+ + NADH + Ammonium + R 2 Oxo 3 methylpentanoate  (cytosol)

6. Histidinol phosphate transaminase, EC 2.6.1.9
   L-Glutamate + 3-(Imidazol-4-yl)-2-oxopropyl phosphate → 2-Oxoglutarate + H+ + L-Histidinol phosphate  (cytosol)
   Genes: WP_187428997.1

7. Imidazolonepropionase, EC 3.5.2, 3.5.2.7
   H2O + 4-Imidazolone-5-propanoate → N-Formimidoyl-L-glutamate  (cytosol)

8. Sulfinoalanine decarboxylase, EC 4.1.1.15, 4.1.1.29
   L-Cysteate → CO2 + Taurine  (cytosol)

9. Tryptophanase  L cysteine, EC 4.4.1.1, 4.4.1.28, 4.4.1.8
   L-Cysteine + H2O → H+ + Hydrogen sulfide + Ammonium + Pyruvate  (cytosol)
   Genes: WP_187430734.1

10. L methionine R oxide reductase  trdrd
   Reduced thioredoxin + L methionine R oxide → H2O + L-Methionine + Oxidized thioredoxin  (cytosol)
   Genes: WP_187429118.1

11. L methionine R oxide  H2O2
   Hydrogen peroxide + L-Methionine → H2O + L methionine R oxide  (cytosol)
   Genes: WP_187429118.1

12. L methionine S oxide reductase  H2O2
   Hydrogen peroxide + L-Methionine → H2O + L Methionine S oxide  (cytosol)
   Genes: WP_187428462.1

13. L methionine S oxide reductase  trdrd, EC 1.8.4.13, 1.8.4.14
   Reduced thioredoxin + L Methionine S oxide → H2O + L-Methionine + Oxidized thioredoxin  (cytosol)
   Genes: WP_187428462.1